Organism: Homo sapiens
Category: Metabolite Pathway / Metabolic

Description:
A triglyceride (TG, triacylglycerol, TAG, or triacylglyceride) is an ester derived from glycerol and three fatty acids. Triglycerides are the main constituents of body fat in humans and other animals, as well as vegetable fat. They are also present in the blood to enable the bidirectional transference of adipose fat and blood glucose from the liver, and are a major component of human skin oils. (Wikipedia) De novo biosynthesis of triglycerides is also known as the phosphatidic acid pathway, and it is mainly associated with the liver and adipose tissue. All membrane-localized enzymes are coloured dark green in the image. First, dihydroxyacetone phosphate (or glycerone phosphate) from glycolysis is used by the cytosolic enzyme glycerol-3-phosphate dehydrogenase [NAD(+)] to synthesize sn-glycerol 3-phosphate. Second, the mitochondrial outer membrane enzyme glycerol-3-phosphate acyltransferase esterifies an acyl-group to the sn-1 position of sn-glycerol 3-phosphate to form 1-acyl-sn-glycerol 3-phosphate (lysophosphatidic acid or LPA). The next three steps are localized to the endoplasmic reticulum membrane. The enzyme 1-acyl-sn-glycerol-3-phosphate acyltransferase converts LPA into phosphatidic acid (1,2-diacyl-sn-glycerol 3-phosphate) by esterifying an acyl-group to the sn-2 position of the glycerol backbone. Next, magnesium-dependent phosphatidate phosphatase catalyzes the conversion of phosphatidic acid into diacylglycerol. Last, the enzyme diacylglycerol O-acyltransferase synthesizes triacylglycerol from diacylglycerol and a fatty acyl-CoA.

Reactions:
1. NADH + Dihydroxyacetone phosphate + Hydrogen Ion => NAD + Glycerol 3-phosphate; catalysed by Glycerol-3-phosphate dehydrogenase [NAD(+)], cytoplasmic (GPD1)
2. Pentadecanoyl-CoA + Glycerol 3-phosphate => Coenzyme A + LPA(15:0/0:0); catalysed by Glycerol-3-phosphate acyltransferase 1, mitochondrial (GPAM)
3. LPA(15:0/0:0) + Tetradecanoyl-CoA => Coenzyme A + PA(15:0/14:0); catalysed by 1-acyl-sn-glycerol-3-phosphate acyltransferase alpha (AGPAT1)
4. Water + PA(15:0/14:0) => DG(15:0/14:0/0:0) + Phosphate; catalysed by Phosphatidate phosphatase LPIN1 (LPIN1)
5. DG(15:0/14:0/0:0) + Palmitoleyl-CoA => Coenzyme A + TG(15:0/14:0/16:1(9Z)); catalysed by Diacylglycerol O-acyltransferase 1 (DGAT1)

Linked pathways:
Glycolysis via Dihydroxyacetone phosphate

Proteins:
Glycerol-3-phosphate acyltransferase 1, mitochondrial (GPAM, Q9HCL2); Glycerol-3-phosphate dehydrogenase [NAD(+)], cytoplasmic (GPD1, P21695); 1-acyl-sn-glycerol-3-phosphate acyltransferase alpha (AGPAT1, Q99943); Diacylglycerol O-acyltransferase 1 (DGAT1, O75907); Phosphatidate phosphatase LPIN1 (LPIN1, Q14693)

Metabolites:
Coenzyme A; DG(15:0/14:0/0:0); Dihydroxyacetone phosphate; Glycerol 3-phosphate; Hydrogen Ion; LPA(15:0/0:0); NAD; NADH; PA(15:0/14:0); Palmitoleyl-CoA; Pentadecanoyl-CoA; Phosphate; TG(15:0/14:0/16:1(9Z)); Tetradecanoyl-CoA; Water

References:
PMID 18238778, PMID 21873652, PMID 16214399, PMID 8944226, PMID 24549054, PMID 7772607, PMID 14702039, PMID 17974005

Pathway: De Novo Triacylglycerol Biosynthesis TG(15:0/14:0/16:1(9Z)) (SMP0016930, PW017805)